Terpenoid backbone biosynthesis in an organism or community that the file does not name
Subsystem of ModelinRefCondition_2mecdp (SystemsBioinformatics/cbmpy), a genome-scale metabolic model of an organism or community that the file does not name. It holds 3 reactions.
The model file names no subsystems; reactions are grouped by the subsystem or pathway that their identifiers have in BiGG, VMH, KEGG or MetaCyc, so a group may be only a fragment of its pathway.

reaction | equation | compartment | EC | gene rule | PMID
2C-methyl-D-erythritol 2,4 cyclodiphosphate dehydratase | Nicotinamide adenine dinucleotide phosphate - reduced + 2-C-methyl-D-erythritol 2,4-cyclodiphosphate → H2O + Nicotinamide adenine dinucleotide phosphate + 1-hydroxy-2-methyl-2-(E)-butenyl 4-diphosphate | cytosol | - | - | -
1-hydroxy-2-methyl-2-(E)-butenyl 4-diphosphate reductase (ipdp) | H+ + Nicotinamide adenine dinucleotide phosphate - reduced + 1-hydroxy-2-methyl-2-(E)-butenyl 4-diphosphate → H2O + Nicotinamide adenine dinucleotide phosphate + Isopentenyl diphosphate | cytosol | 1.17.1.2 | - | -
1-hydroxy-2-methyl-2-(E)-butenyl 4-diphosphate reductase (dmpp) | H+ + Nicotinamide adenine dinucleotide phosphate - reduced + 1-hydroxy-2-methyl-2-(E)-butenyl 4-diphosphate → H2O + Nicotinamide adenine dinucleotide phosphate + Dimethylallyl diphosphate | cytosol | 1.17.1.2 | - | -